Metabolic pathways - Verticillium dahliae (part 8 of 9)
KEGG pathway vda01100
Organism: Verticillium dahliae (Eukaryotes > Fungi > Ascomycetes > Sordariomycetes)
Projected from a reference pathway through KEGG orthologs, so not all of it need apply to this organism.

Further reactions:
1,3-Diaminopropane <=> 3-Aminopropanal. 1,3-Diaminopropane + Oxygen + H2O <=> 3-Aminopropanal + Ammonia + Hydrogen peroxide (R03139, EC 1.4.3.21). Catalysed by primary-amine oxidase: VDAG_02821, VDAG_03348, VDAG_06374, VDAG_07314, VDAG_07369, VDAG_08551.
(S)-4-Hydroxymandelonitrile <=> Dhurrin. Dhurrin + H2O <=> (S)-4-Hydroxymandelonitrile + beta-D-Glucose (R10035, EC 3.2.1.21). Catalysed by beta-glucosidase: VDAG_06333, VDAG_07593; beta-glucosidase: VDAG_00134, VDAG_01062, VDAG_01263, VDAG_02542, VDAG_02717, VDAG_03973, VDAG_05580, VDAG_05611, VDAG_06279, VDAG_08139, VDAG_08240, VDAG_08263, VDAG_09280, VDAG_09393, VDAG_09750.
Sphinganine <=> Sphinganine 1-phosphate. ATP + Sphinganine <=> ADP + Sphinganine 1-phosphate (R02976, EC 2.7.1.91). Catalysed by sphingosine kinase: VDAG_07821.
Sphinganine 1-phosphate <=> Ethanolamine phosphate. Sphinganine 1-phosphate <=> Ethanolamine phosphate + Hexadecanal (R02464, EC 4.1.2.27). Catalysed by sphinganine-1-phosphate aldolase: VDAG_06941.
Sphinganine <=> Dihydroceramide. Dihydroceramide + H2O <=> Fatty acid + Sphinganine (R06518, EC 3.5.1.23). Catalysed by dihydroceramidase: VDAG_10406; neutral ceramidase: VDAG_01556.
Dihydroceramide <=> Phytoceramide. Dihydroceramide + 2 Ferrocytochrome b5 + Oxygen + 2 H+ <=> Phytoceramide + 2 Ferricytochrome b5 + H2O (R06526, EC 1.14.18.5). Catalysed by sphinganine C4-monooxygenase: VDAG_03739.
Sphinganine <=> Sphinganine 1-phosphate. Sphinganine 1-phosphate + H2O <=> Sphinganine + Orthophosphate (R06520, EC 3.1.3.4, 3.1.3.-). Catalysed by dihydrosphingosine 1-phosphate phosphatase: VDAG_07480.
Sphinganine <=> Phytosphingosine. Sphinganine + 2 Ferrocytochrome b5 + Oxygen + 2 H+ <=> Phytosphingosine + 2 Ferricytochrome b5 + H2O (R06525, EC 1.14.18.5). Catalysed by sphinganine C4-monooxygenase: VDAG_03739.
Phytosphingosine <=> Phytoceramide. C26-CoA + Phytosphingosine <=> CoA + Phytoceramide (R06527, EC 2.3.1.297). Catalysed by very-long-chain ceramide synthase: VDAG_02761, VDAG_06672.
Phytosphingosine <=> Phytoceramide. Phytoceramide + H2O <=> Fatty acid + Phytosphingosine (R06528, EC 3.5.1.23). Catalysed by neutral ceramidase: VDAG_01556.
N-Acylsphingosine <=> Sphingomyelin. Sphingomyelin + H2O <=> N-Acylsphingosine + Choline phosphate (R02541, EC 3.1.4.12). Catalysed by sphingomyelin phosphodiesterase 2: VDAG_03177.
Formaldehyde <=> S-(Hydroxymethyl)glutathione. Glutathione + Formaldehyde <=> S-(Hydroxymethyl)glutathione (R06982, EC 4.4.1.22). Catalysed by S-(hydroxymethyl)glutathione synthase: VDAG_07855.
S-(Hydroxymethyl)glutathione <=> S-Formylglutathione. S-(Hydroxymethyl)glutathione + NAD+ <=> S-Formylglutathione + NADH + H+ (R06983, EC 1.1.1.284). Catalysed by S-(hydroxymethyl)glutathione dehydrogenase / alcohol dehydrogenase: VDAG_00207.
S-Formylglutathione <=> Formate. S-Formylglutathione + H2O <=> Formate + Glutathione (R00527, EC 3.1.2.12). Catalysed by S-formylglutathione hydrolase: VDAG_06452.
Molybdoenzyme molybdenum cofactor <=> Thio-molybdenum cofactor. Molybdoenzyme molybdenum cofactor + L-Cysteine + Reduced acceptor + H+ <=> Thio-molybdenum cofactor + L-Alanine + H2O + Acceptor (R11583, EC 2.8.1.9). Catalysed by molybdenum cofactor sulfurtransferase: VDAG_04397.
Dopamine <=> 3,4-Dihydroxyphenylacetaldehyde. Dopamine + H2O + Oxygen <=> 3,4-Dihydroxyphenylacetaldehyde + Ammonia + Hydrogen peroxide (R04300, EC 1.4.3.21, 1.4.3.4). Catalysed by monoamine oxidase: VDAG_07251; primary-amine oxidase: VDAG_02821, VDAG_03348, VDAG_06374, VDAG_07314, VDAG_07369, VDAG_08551.
Dopamine <=> 3-Methoxytyramine. S-Adenosyl-L-methionine + Dopamine <=> S-Adenosyl-L-homocysteine + 3-Methoxytyramine (R04301, EC 2.1.1.6). Catalysed by catechol O-methyltransferase: VDAG_08288.
3-Methoxytyramine <=> 3-Methoxy-4-hydroxyphenylacetaldehyde. 3-Methoxytyramine + H2O + Oxygen <=> 3-Methoxy-4-hydroxyphenylacetaldehyde + Hydrogen peroxide + Ammonia (R04890, EC 1.4.3.4). Catalysed by monoamine oxidase: VDAG_07251.
Homovanillate <=> 3,4-Dihydroxyphenylacetate. S-Adenosyl-L-methionine + 3,4-Dihydroxyphenylacetate <=> S-Adenosyl-L-homocysteine + Homovanillate (R03304, EC 2.1.1.6). Catalysed by catechol O-methyltransferase: VDAG_08288.
5-Oxoproline <=> L-Glutamate. ATP + 5-Oxoproline + 2 H2O <=> ADP + Orthophosphate + L-Glutamate (R00251, EC 3.5.2.9). Catalysed by 5-oxoprolinase (ATP-hydrolysing): VDAG_00175.
Propanoate <=> Propanoyl phosphate. ATP + Propanoate <=> ADP + Propanoyl phosphate (R01353, EC 2.7.2.1). Catalysed by acetate kinase: VDAG_08830.
myo-Inositol 4-phosphate <=> myo-Inositol. myo-Inositol 4-phosphate + H2O <=> myo-Inositol + Orthophosphate (R01186, EC 3.1.3.25). Catalysed by myo-inositol-1(or 4)-monophosphatase: VDAG_00571, VDAG_08172.
D-myo-Inositol 1,4,5-trisphosphate <=> 1D-myo-Inositol 1,4,5,6-tetrakisphosphate. ATP + D-myo-Inositol 1,4,5-trisphosphate <=> ADP + 1D-myo-Inositol 1,4,5,6-tetrakisphosphate (R05800, EC 2.7.1.151). Catalysed by inositol-polyphosphate multikinase: VDAG_07986.
1D-myo-Inositol 1,4,5,6-tetrakisphosphate <=> 1D-myo-Inositol 1,3,4,5,6-pentakisphosphate. ATP + 1D-myo-Inositol 1,4,5,6-tetrakisphosphate <=> ADP + 1D-myo-Inositol 1,3,4,5,6-pentakisphosphate (R05801, EC 2.7.1.151). Catalysed by inositol-polyphosphate multikinase: VDAG_07986.
Glycerone <=> Glycerol. Glycerol + NADP+ <=> Glycerone + NADPH + H+ (R01039, EC 1.1.1.156). Catalysed by glycerol 2-dehydrogenase (NADP+): VDAG_03614, VDAG_07799.
4-Aminobutyraldehyde <=> 4-Aminobutanoate. 4-Aminobutyraldehyde + NADP+ + H2O <=> 4-Aminobutanoate + NADPH + H+ (R01986, EC 1.2.1.3). Catalysed by aldehyde dehydrogenase (NAD+): VDAG_01179, VDAG_02013, VDAG_06372, VDAG_07327, VDAG_08802, VDAG_09789.
4-Aminobutyraldehyde <=> 4-Aminobutanoate. 4-Aminobutyraldehyde + NAD+ + H2O <=> 4-Aminobutanoate + NADH + H+ (R02549, EC 1.2.1.3). Catalysed by aldehyde dehydrogenase (NAD+): VDAG_01179, VDAG_02013, VDAG_06372, VDAG_07327, VDAG_08802, VDAG_09789.
N-Methylputrescine <=> 1-Methylpyrrolinium. N-Methylputrescine + Oxygen + H+ <=> 1-Methylpyrrolinium + Hydrogen peroxide + Ammonia (R04027, EC 1.4.3.21). Catalysed by primary-amine oxidase: VDAG_02821, VDAG_03348, VDAG_06374, VDAG_07314, VDAG_07369, VDAG_08551.
Spermidine <=> 1,3-Diaminopropane + 4-Aminobutyraldehyde. Spermidine + Oxygen + H2O <=> 1,3-Diaminopropane + 4-Aminobutyraldehyde + Hydrogen peroxide (R01914, EC 1.5.3.14). Catalysed by polyamine oxidase: VDAG_02801.
5-Hydroxy-L-tryptophan <=> 5-Hydroxy-N-formylkynurenine. 5-Hydroxy-L-tryptophan + Oxygen <=> 5-Hydroxy-N-formylkynurenine (R02702, EC 1.13.11.52). Catalysed by indoleamine 2,3-dioxygenase: VDAG_05624, VDAG_08582, VDAG_10523.
5-Hydroxy-N-formylkynurenine <=> 5-Hydroxykynurenine. 5-Hydroxy-N-formylkynurenine + H2O <=> 5-Hydroxykynurenine + Formate (R04911, EC 3.5.1.9). Catalysed by kynurenine formamidase: VDAG_08331.
L-Noradrenaline <=> 3,4-Dihydroxymandelaldehyde. L-Noradrenaline + H2O + Oxygen <=> 3,4-Dihydroxymandelaldehyde + Ammonia + Hydrogen peroxide (R02532, EC 1.4.3.4). Catalysed by monoamine oxidase: VDAG_07251.
3,4-Dihydroxymandelaldehyde <=> L-Adrenaline. L-Adrenaline + H2O + Oxygen <=> 3,4-Dihydroxymandelaldehyde + Methylamine + Hydrogen peroxide (R02919, EC 1.4.3.4). Catalysed by monoamine oxidase: VDAG_07251.
L-Adrenaline <=> L-Metanephrine. S-Adenosyl-L-methionine + L-Adrenaline <=> S-Adenosyl-L-homocysteine + L-Metanephrine (R02920, EC 2.1.1.6). Catalysed by catechol O-methyltransferase: VDAG_08288.
L-Metanephrine <=> 3-Methoxy-4-hydroxyphenylglycolaldehyde. L-Metanephrine + H2O + Oxygen <=> 3-Methoxy-4-hydroxyphenylglycolaldehyde + Hydrogen peroxide + Methylamine (R04894, EC 1.4.3.4). Catalysed by monoamine oxidase: VDAG_07251.
3,4-Dihydroxymandelaldehyde <=> 3,4-Dihydroxyphenylethyleneglycol. 3,4-Dihydroxyphenylethyleneglycol + NAD+ <=> 3,4-Dihydroxymandelaldehyde + NADH + H+ (R04880, EC 1.1.1.1). Catalysed by S-(hydroxymethyl)glutathione dehydrogenase / alcohol dehydrogenase: VDAG_00207; alcohol dehydrogenase, propanol-preferring: VDAG_03969, VDAG_04693, VDAG_07507, VDAG_08102, VDAG_10528.
3,4-Dihydroxyphenylethyleneglycol <=> 3-Methoxy-4-hydroxyphenylethyleneglycol. S-Adenosyl-L-methionine + 3,4-Dihydroxyphenylethyleneglycol <=> S-Adenosyl-L-homocysteine + 3-Methoxy-4-hydroxyphenylethyleneglycol (R04881, EC 2.1.1.6). Catalysed by catechol O-methyltransferase: VDAG_08288.
3,4-Dihydroxymandelate <=> 3-Methoxy-4-hydroxymandelate. S-Adenosyl-L-methionine + 3,4-Dihydroxymandelate <=> S-Adenosyl-L-homocysteine + 3-Methoxy-4-hydroxymandelate (R04887, EC 2.1.1.6). Catalysed by catechol O-methyltransferase: VDAG_08288.
L-Noradrenaline <=> L-Normetanephrine. S-Adenosyl-L-methionine + L-Noradrenaline <=> S-Adenosyl-L-homocysteine + L-Normetanephrine (R02534, EC 2.1.1.6). Catalysed by catechol O-methyltransferase: VDAG_08288.
L-Normetanephrine <=> 3-Methoxy-4-hydroxyphenylglycolaldehyde. L-Normetanephrine + H2O + Oxygen <=> 3-Methoxy-4-hydroxyphenylglycolaldehyde + Ammonia + Hydrogen peroxide (R04893, EC 1.4.3.4). Catalysed by monoamine oxidase: VDAG_07251.
L-Glutamate 5-semialdehyde <=> L-Glutamate. L-Glutamate 5-semialdehyde + NAD+ + H2O <=> L-Glutamate + NADH + H+ (R00245, EC 1.2.1.88). Catalysed by 1-pyrroline-5-carboxylate dehydrogenase: VDAG_03218.
3'-Phosphoadenylyl sulfate <=> Adenylyl sulfate. 3'-Phosphoadenylyl sulfate + H2O <=> Adenylyl sulfate + Orthophosphate (R00508, EC 3.1.3.7). Catalysed by 3'(2'), 5'-bisphosphate nucleotidase: VDAG_07574.
D-Galactose <=> D-Galactonate. D-Galactose + Oxygen + H2O <=> D-Galactonate + Hydrogen peroxide (R01098, EC 1.1.3.9). Catalysed by galactose oxidase: VDAG_09114.
Arabinan <=> L-Arabinose. Arabinan + H2O <=> Arabinan + L-Arabinose (R01762, EC 3.2.1.55). Catalysed by alpha-L-arabinofuranosidase: VDAG_09570; non-reducing end alpha-L-arabinofuranosidase: VDAG_04336.
Lactose <=> alpha-D-Glucose + D-Galactose. Lactose + H2O <=> alpha-D-Glucose + D-Galactose (R01678, EC 3.2.1.23). Catalysed by beta-galactosidase: VDAG_05015, VDAG_05347.
Raffinose <=> Sucrose. Raffinose + H2O <=> D-Galactose + Sucrose (R01103, EC 3.2.1.22). Catalysed by alpha-galactosidase: VDAG_02274, VDAG_02907, VDAG_03236, VDAG_04757, VDAG_09373.
Raffinose <=> Melibiose. Raffinose + H2O <=> Melibiose + D-Fructose (R02410, EC 3.2.1.26). Catalysed by beta-fructofuranosidase: VDAG_03792, VDAG_05551.
Melibiose <=> D-Glucose. Melibiose + H2O <=> D-Galactose + D-Glucose (R01101, EC 3.2.1.22). Catalysed by alpha-galactosidase: VDAG_02274, VDAG_02907, VDAG_03236, VDAG_04757, VDAG_09373.
Stachyose <=> D-Gal alpha 1->6D-Gal alpha 1->6D-Glucose. Stachyose + H2O <=> D-Gal alpha 1->6D-Gal alpha 1->6D-Glucose + D-Fructose (R03635, EC 3.2.1.26). Catalysed by beta-fructofuranosidase: VDAG_03792, VDAG_05551.
D-Gal alpha 1->6D-Gal alpha 1->6D-Glucose <=> D-Galactose. D-Gal alpha 1->6D-Gal alpha 1->6D-Glucose + H2O <=> D-Galactose + Melibiose (R05549, EC 3.2.1.22). Catalysed by alpha-galactosidase: VDAG_02274, VDAG_02907, VDAG_03236, VDAG_04757, VDAG_09373.
Raffinose <=> Stachyose. Stachyose + H2O <=> Raffinose + D-Galactose (R03634, EC 3.2.1.22). Catalysed by alpha-galactosidase: VDAG_02274, VDAG_02907, VDAG_03236, VDAG_04757, VDAG_09373.
1-Alkyl-2-acylglycerol <=> 1-Alkyl-2-acylglycerophosphoethanolamine. CDP-ethanolamine + 1-Alkyl-2-acylglycerol <=> CMP + 1-Alkyl-2-acylglycerophosphoethanolamine (R06364, EC 2.7.8.1). Catalysed by ethanolaminephosphotransferase: VDAG_01052, VDAG_02561.
sn-Glycerol 3-phosphate <=> Glycerol. sn-Glycerol 3-phosphate + H2O <=> Glycerol + Orthophosphate (R00841, EC 3.1.3.21). Catalysed by glycerol-1-phosphatase: VDAG_08785.
sn-Glycerol 3-phosphate <=> Glycerone phosphate. sn-Glycerol 3-phosphate + NAD+ <=> Glycerone phosphate + NADH + H+ (R00842, EC 1.1.1.8). Catalysed by glycerol-3-phosphate dehydrogenase (NAD+): VDAG_10381.
sn-Glycerol 3-phosphate <=> Glycerol. ATP + Glycerol <=> ADP + sn-Glycerol 3-phosphate (R00847, EC 2.7.1.30). Catalysed by glycerol kinase: VDAG_05602, VDAG_07738.
sn-Glycerol 3-phosphate <=> Glycerone phosphate. sn-Glycerol 3-phosphate + FAD <=> Glycerone phosphate + FADH2 (R00848, EC 1.1.5.3). Catalysed by glycerol-3-phosphate dehydrogenase: VDAG_07740.
1-Acyl-sn-glycerol 3-phosphate <=> Acylglycerone phosphate. 1-Acyl-sn-glycerol 3-phosphate + NADP+ <=> Acylglycerone phosphate + NADPH + H+ (R02756, EC 1.1.1.101). Catalysed by 1-acylglycerone phosphate reductase: VDAG_04864, VDAG_04967, VDAG_07771.
O-Alkylglycerone phosphate <=> 1-Alkyl-sn-glycero-3-phosphate. 1-Alkyl-sn-glycero-3-phosphate + NADP+ <=> O-Alkylglycerone phosphate + NADPH + H+ (R04360, EC 1.1.1.101). Catalysed by 1-acylglycerone phosphate reductase: VDAG_04864, VDAG_04967, VDAG_07771.
2-Acetyl-1-alkyl-sn-glycero-3-phosphocholine <=> 1-Organyl-2-lyso-sn-glycero-3-phosphocholine. Acetyl-CoA + 1-Organyl-2-lyso-sn-glycero-3-phosphocholine <=> CoA + 2-Acetyl-1-alkyl-sn-glycero-3-phosphocholine (R03437, EC 2.3.1.67). Catalysed by lysophospholipid acyltransferase: VDAG_06289.
1-Organyl-2-lyso-sn-glycero-3-phosphocholine <=> 1-Radyl-2-acyl-sn-glycero-3-phosphocholine. 1-Radyl-2-acyl-sn-glycero-3-phosphocholine + H2O <=> 1-Organyl-2-lyso-sn-glycero-3-phosphocholine + Carboxylate (R07387, EC 3.1.1.4). Catalysed by TAG lipase / steryl ester hydrolase / phospholipase A2 / LPA acyltransferase: VDAG_06760; cytosolic phospholipase A2: VDAG_00734.
2-Acetyl-1-alkyl-sn-glycero-3-phosphocholine <=> 1-Organyl-2-lyso-sn-glycero-3-phosphocholine. 2-Acetyl-1-alkyl-sn-glycero-3-phosphocholine + H2O <=> 1-Organyl-2-lyso-sn-glycero-3-phosphocholine + Acetate (R04452, EC 3.1.1.47). Catalysed by platelet-activating factor acetylhydrolase: VDAG_01071; platelet-activating factor acetylhydrolase IB subunit alpha: VDAG_10218.
1,2-Diacyl-sn-glycerol <=> Triacylglycerol. Phospholipid + 1,2-Diacyl-sn-glycerol <=> Lysophospholipid + Triacylglycerol (R05333, EC 2.3.1.158). Catalysed by phospholipid:diacylglycerol acyltransferase: VDAG_09453.
N-Acetyl-D-glucosamine 6-phosphate <=> D-Glucosamine 6-phosphate. N-Acetyl-D-glucosamine 6-phosphate + H2O <=> D-Glucosamine 6-phosphate + Acetate (R02059, EC 3.5.1.25). Catalysed by N-acetylglucosamine-6-phosphate deacetylase: VDAG_05575.
cis-4-Hydroxy-D-proline <=> 1-Pyrroline-4-hydroxy-2-carboxylate. cis-4-Hydroxy-D-proline + Oxygen <=> 1-Pyrroline-4-hydroxy-2-carboxylate + Hydrogen peroxide (R04221, EC 1.4.3.3). Catalysed by D-amino-acid oxidase: VDAG_02236, VDAG_09915.
3-(Methylthio)propanoate <=> 1,2-Dihydroxy-5-(methylthio)pent-1-en-3-one. 1,2-Dihydroxy-5-(methylthio)pent-1-en-3-one + Oxygen <=> 3-(Methylthio)propanoate + Formate + CO (R07363, EC 1.13.11.53). Catalysed by 1,2-dihydroxy-3-keto-5-methylthiopentene dioxygenase: VDAG_06607.
1-Aminocyclopropane-1-carboxylate <=> 2-Oxobutanoate. 1-Aminocyclopropane-1-carboxylate + H2O <=> 2-Oxobutanoate + Ammonia (R00997, EC 3.5.99.7). Catalysed by 1-aminocyclopropane-1-carboxylate deaminase: VDAG_10392.
Ethylene oxide <=> Ethylene glycol. Ethylene oxide + H2O <=> Ethylene glycol (R05842, EC 3.3.2.10). Catalysed by soluble epoxide hydrolase / lipid-phosphate phosphatase: VDAG_06569, VDAG_06997.
Methanol <=> Formaldehyde. Methanol + Oxygen <=> Formaldehyde + Hydrogen peroxide (R00608, EC 1.1.3.13). Catalysed by alcohol oxidase: VDAG_04784, VDAG_09583.
Phytic acid <=> D-myo-Inositol 1,2,4,5,6-pentakisphosphate. Phytic acid + H2O <=> D-myo-Inositol 1,2,4,5,6-pentakisphosphate + Orthophosphate (R03371, EC 3.1.3.8). Catalysed by 3-phytase: VDAG_10379.
Phytic acid <=> 1-Diphosinositol pentakisphosphate. ATP + Phytic acid <=> ADP + 1-Diphosinositol pentakisphosphate (R05799, EC 2.7.4.24). Catalysed by inositol-hexakisphosphate/diphosphoinositol-pentakisphosphate 1-kinase: VDAG_10441.
1-Diphosinositol pentakisphosphate <=> 1D-myo-Inositol 1,5-bis(diphosphate) 2,3,4,6-tetrakisphosphate. ATP + 1-Diphosinositol pentakisphosphate <=> ADP + 1D-myo-Inositol 1,5-bis(diphosphate) 2,3,4,6-tetrakisphosphate (R10548, EC 2.7.4.21). Catalysed by inositol-hexakisphosphate 5-kinase: VDAG_07689.
Phytic acid <=> 5-PP-InsP5. ATP + Phytic acid <=> ADP + 5-PP-InsP5 (R09087, EC 2.7.4.21). Catalysed by inositol-hexakisphosphate 5-kinase: VDAG_07689.
5-PP-InsP5 <=> 1D-myo-Inositol 1,5-bis(diphosphate) 2,3,4,6-tetrakisphosphate. ATP + 5-PP-InsP5 <=> ADP + 1D-myo-Inositol 1,5-bis(diphosphate) 2,3,4,6-tetrakisphosphate (R08964, EC 2.7.4.24). Catalysed by inositol-hexakisphosphate/diphosphoinositol-pentakisphosphate 1-kinase: VDAG_10441.
Lactosylceramide <=> Globotriaosylceramide. H2O + Globotriaosylceramide <=> D-Galactose + Lactosylceramide (R05961, EC 3.2.1.22). Catalysed by alpha-galactosidase: VDAG_02274, VDAG_02907, VDAG_03236, VDAG_04757, VDAG_09373.
Globotriaosylceramide <=> Globoside. H2O + Globoside <=> N-Acetyl-D-galactosamine + Globotriaosylceramide (R05963, EC 3.2.1.52). Catalysed by hexosaminidase: VDAG_02086, VDAG_04484, VDAG_08566.
GM3 <=> GM2. GM2 + H2O <=> GM3 + N-Acetyl-D-galactosamine (R06004, EC 3.2.1.52). Catalysed by hexosaminidase: VDAG_02086, VDAG_04484, VDAG_08566.
Pectate <=> D-Galacturonate. Pectate + H2O <=> D-Galacturonate + Pectate (R01982, EC 3.2.1.15, 3.2.1.67). Catalysed by polygalacturonase: VDAG_04977; galacturan 1,4-alpha-galacturonidase: VDAG_00768, VDAG_01781, VDAG_02879, VDAG_03463, VDAG_05992, VDAG_07608, VDAG_08097, VDAG_08098.
Pectate <=> 4-(4-Deoxy-alpha-D-gluc-4-enuronosyl)-D-galacturonate. Pectate <=> 4-(4-Deoxy-alpha-D-gluc-4-enuronosyl)-D-galacturonate + Pectate (R02361, EC 4.2.2.2). Catalysed by pectate lyase: VDAG_02709, VDAG_05402, VDAG_07242, VDAG_07566; pectate lyase: VDAG_00063, VDAG_03354, VDAG_03551, VDAG_06155, VDAG_08685, VDAG_09536.
Phosphatidylethanolamine <=> Phosphatidate. Phosphatidylethanolamine + H2O <=> Ethanolamine + Phosphatidate (R02051, EC 3.1.4.4). Catalysed by phospholipase D1/2: VDAG_00503, VDAG_01826, p1.
CDP-diacylglycerol <=> Phosphatidylglycerophosphate. CDP-diacylglycerol + sn-Glycerol 3-phosphate <=> CMP + Phosphatidylglycerophosphate (R01801, EC 2.7.8.5). Catalysed by CDP-diacylglycerol---glycerol-3-phosphate 3-phosphatidyltransferase: VDAG_09271.
Phosphatidylglycerophosphate <=> Phosphatidylglycerol. Phosphatidylglycerophosphate + H2O <=> Phosphatidylglycerol + Orthophosphate (R02029, EC 3.1.3.27). Catalysed by phosphatidylglycerophosphatase: VDAG_01309.
CDP-diacylglycerol + Phosphatidylglycerol <=> Cardiolipin. Phosphatidylglycerol + CDP-diacylglycerol <=> Cardiolipin + CMP (R02030, EC 2.7.8.41). Catalysed by cardiolipin synthase (CMP-forming): VDAG_06296.
D-Glucose 6-phosphate <=> D-Glucose. ATP + D-Glucose <=> ADP + D-Glucose 6-phosphate (R00299, EC 2.7.1.1). Catalysed by hexokinase: VDAG_01913, VDAG_04087, VDAG_05572, VDAG_06161.
D-Glucose 6-phosphate <=> D-Fructose 6-phosphate (R00771, EC 5.3.1.9). Catalysed by glucose-6-phosphate isomerase: VDAG_00775.
D-Glucose 6-phosphate <=> 1D-myo-Inositol 3-phosphate (R07324, EC 5.5.1.4). Catalysed by myo-inositol-1-phosphate synthase: VDAG_00041.
D-Ornithine <=> 5-Amino-2-oxopentanoic acid. D-Ornithine + H2O + Oxygen <=> 5-Amino-2-oxopentanoic acid + Ammonia + Hydrogen peroxide (R02457, EC 1.4.3.3). Catalysed by D-amino-acid oxidase: VDAG_02236, VDAG_09915.
D-Ornithine <=> D-Arginine. D-Arginine + H2O <=> D-Ornithine + Urea (R02458, EC 3.5.3.10). Catalysed by guanidinobutyrase / D-arginase: VDAG_01131, VDAG_06362.
Lactosylceramide <=> Glucosylceramide. Lactosylceramide + H2O <=> Glucosylceramide + D-Galactose (R03355, EC 3.2.1.23). Catalysed by beta-galactosidase: VDAG_05015, VDAG_05347.
Lactosylceramide sulfate <=> Gangliotriaosylceramide-II3 sulfate. Gangliotriaosylceramide-II3 sulfate + H2O <=> Lactosylceramide sulfate + N-Acetyl-D-galactosamine (R12963, EC 3.2.1.52). Catalysed by hexosaminidase: VDAG_02086, VDAG_04484, VDAG_08566.
Glutathione <=> Cys-Gly. Glutathione + H2O <=> Cys-Gly + L-Glutamate (R00494, EC 3.4.19.13). Catalysed by gamma-glutamyltranspeptidase / glutathione hydrolase: VDAG_02575, VDAG_05455, VDAG_07501.
Cys-Gly <=> Glycine + L-Cysteine. Cys-Gly + H2O <=> L-Cysteine + Glycine (R00899, EC 3.4.13.-). Catalysed by Cys-Gly metallodipeptidase DUG1: VDAG_00025.
Glutathione <=> (5-L-Glutamyl)-L-amino acid. Glutathione + L-Amino acid <=> Cys-Gly + (5-L-Glutamyl)-L-amino acid (R01262, EC 2.3.2.2). Catalysed by gamma-glutamyltranspeptidase / glutathione hydrolase: VDAG_02575, VDAG_05455, VDAG_07501.
Glutathione <=> R-S-Glutathione. RX + Glutathione <=> Halide + R-S-Glutathione (R03522, EC 2.5.1.18). Catalysed by glutathione S-transferase: VDAG_02087, VDAG_02587, VDAG_03729, VDAG_04570, VDAG_04653, VDAG_07671, VDAG_07673, VDAG_08979, VDAG_09387.
R-S-Glutathione <=> R-S-Cysteinylglycine. R-S-Glutathione + H2O <=> R-S-Cysteinylglycine + L-Glutamate (R03916, EC 2.3.2.2). Catalysed by gamma-glutamyltranspeptidase / glutathione hydrolase: VDAG_02575, VDAG_05455, VDAG_07501.
R-S-Cysteinylglycine <=> S-Substituted L-cysteine. R-S-Cysteinylglycine + H2O <=> S-Substituted L-cysteine + Glycine (R04951, EC 3.4.13.-). Catalysed by Cys-Gly metallodipeptidase DUG1: VDAG_00025.
Glutathione disulfide <=> Glutathione. 2 Glutathione + NADP+ <=> Glutathione disulfide + NADPH + H+ (R00115, EC 1.8.1.7). Catalysed by glutathione reductase (NADPH): VDAG_07524.
Glutathione <=> 5-Oxoproline + Cys-Gly. Glutathione <=> Cys-Gly + 5-Oxoproline (R11861, EC 4.3.2.7). Catalysed by glutathione-specific gamma-glutamylcyclotransferase: VDAG_03251.
Dolichyl diphosphate <=> Dolichyl phosphate. Dolichyl diphosphate + H2O <=> Dolichyl phosphate + Orthophosphate (R01004, EC 3.6.1.43). Catalysed by dolichyldiphosphatase: VDAG_01462.
Nitroalkane <=> Nitrite. Ethylnitronate + Oxygen + Reduced FMN <=> Acetaldehyde + Nitrite + FMN + H2O (R00025, EC 1.13.12.16). Catalysed by nitronate monooxygenase: VDAG_07292.
P1,P3-Bis(5'-adenosyl) triphosphate <=> ADP. P1,P3-Bis(5'-adenosyl) triphosphate + H2O <=> ADP + AMP (R00187, EC 3.6.1.29). Catalysed by bis(5'-adenosyl)-triphosphatase: VDAG_10249.
4-Hydroxy-2-oxoglutarate <=> Glyoxylate. 4-Hydroxy-2-oxoglutarate <=> Pyruvate + Glyoxylate (R00470, EC 4.1.3.16). Catalysed by 4-hydroxy-2-oxoglutarate aldolase: VDAG_01702, VDAG_02228, VDAG_04788, VDAG_07257, VDAG_10050, VDAG_10512.
L-Asparagine <=> L-Aspartate. L-Asparagine + H2O <=> L-Aspartate + Ammonia (R00485, EC 3.5.1.1). Catalysed by L-asparaginase: VDAG_05317, VDAG_06846.
Formamide <=> Ammonia. Formamide + H2O <=> Formate + Ammonia (R00524, EC 3.5.1.49). Catalysed by formamidase: VDAG_02317.
Nitrile <=> Ammonia. Nitrile + 2 H2O <=> Carboxylate + Ammonia (R00540, EC 3.5.5.1). Catalysed by nitrilase: VDAG_04839, VDAG_07690, VDAG_10119.
L-Asparagine <=> L-Aspartate. ATP + L-Aspartate + L-Glutamine + H2O <=> AMP + Diphosphate + L-Asparagine + L-Glutamate (R00578, EC 6.3.5.4). Catalysed by asparagine synthase (glutamine-hydrolysing): VDAG_00271.
ITP <=> IDP. ITP + H2O <=> IDP + Orthophosphate (R00719, EC 3.6.1.5). Catalysed by Golgi apyrase: VDAG_10433.
IDP <=> IMP. IDP + H2O <=> IMP + Orthophosphate (R00961, EC 3.6.1.5). Catalysed by Golgi apyrase: VDAG_10433.
ITP <=> IMP. ITP + H2O <=> IMP + Diphosphate (R00720, EC 3.6.1.66). Catalysed by XTP/dITP diphosphohydrolase: VDAG_08301.
ITP <=> IDP. ATP + IDP <=> ADP + ITP (R00722, EC 2.7.4.6). Catalysed by nucleoside-diphosphate kinase: VDAG_09390.
Ethanol <=> Acetaldehyde. Ethanol + NADP+ <=> Acetaldehyde + NADPH + H+ (R00746, EC 1.1.1.2). Catalysed by alcohol dehydrogenase (NADP+): VDAG_03397, VDAG_03874, VDAG_05646, VDAG_08959, VDAG_09741, VDAG_10046.
Ethanol <=> Acetaldehyde. Ethanol + NAD+ <=> Acetaldehyde + NADH + H+ (R00754, EC 1.1.1.1). Catalysed by S-(hydroxymethyl)glutathione dehydrogenase / alcohol dehydrogenase: VDAG_00207; alcohol dehydrogenase, propanol-preferring: VDAG_03969, VDAG_04693, VDAG_07507, VDAG_08102, VDAG_10528.
2-(alpha-Hydroxyethyl)thiamine diphosphate <=> Acetaldehyde. Acetaldehyde + Thiamin diphosphate <=> 2-(alpha-Hydroxyethyl)thiamine diphosphate (R00755, EC 4.1.1.1). Catalysed by pyruvate decarboxylase: VDAG_00903, VDAG_06729, VDAG_09443.
Mannitol <=> D-Fructose. Mannitol + NADP+ <=> D-Fructose + NADPH + H+ (R00870, EC 1.1.1.138). Catalysed by mannitol 2-dehydrogenase (NADP+): VDAG_03582.
D-Sorbitol <=> D-Fructose. D-Sorbitol + NAD+ <=> D-Fructose + NADH + H+ (R00875, EC 1.1.1.14). Catalysed by L-iditol 2-dehydrogenase: VDAG_00549, VDAG_04952, VDAG_06079.
Dolichyl phosphate D-mannose <=> GDP-mannose + Dolichyl phosphate. GDP-mannose + Dolichyl phosphate <=> GDP + Dolichyl phosphate D-mannose (R01009, EC 2.4.1.83). Catalysed by dolichol-phosphate mannosyltransferase: VDAG_03450; dolichol phosphate-mannose biosynthesis regulatory protein: VDAG_06535; dolichol-phosphate mannosyltransferase subunit 3: VDAG_04777.
D-Ribose <=> D-Ribose 5-phosphate. ATP + D-Ribose <=> ADP + D-Ribose 5-phosphate (R01051, EC 2.7.1.15). Catalysed by ribokinase: VDAG_00671, VDAG_08080.
ADP-ribose <=> D-Ribose 5-phosphate. ADP-ribose + H2O <=> AMP + D-Ribose 5-phosphate (R01054, EC 3.6.1.13, 3.6.1.-). Catalysed by ADP-ribose diphosphatase: VDAG_02672, VDAG_07146.
Nicotinamide-beta-riboside <=> Nicotinamide. Nicotinamide-beta-riboside + H2O <=> Nicotinamide + D-Ribose (R01273, EC 3.2.2.3). Catalysed by uridine nucleosidase: VDAG_04165.
2-Oxosuccinamate <=> Oxaloacetate. 2-Oxosuccinamate + H2O <=> Oxaloacetate + Ammonia (R00348, EC 3.5.1.3). Catalysed by omega-amidase: VDAG_00136.
Acyl-[acyl-carrier protein] <=> trans-2,3-Dehydroacyl-[acyl-carrier protein]. Acyl-[acyl-carrier protein] + NADP+ <=> trans-2,3-Dehydroacyl-[acyl-carrier protein] + NADPH + H+ (R01404, EC 1.3.1.-). Catalysed by fatty acid synthase subunit beta, fungi type: VDAG_00631; mitochondrial enoyl-[acyl-carrier protein] reductase / trans-2-enoyl-CoA reductase: VDAG_01873.
Formamide <=> Hydrogen cyanide. Formamide <=> Hydrogen cyanide + H2O (R01408, EC 4.2.1.66). Catalysed by cyanide hydratase: VDAG_08712.
1,4-beta-D-Xylan <=> D-Xylose. D-Xylose + 1,4-beta-D-Xylan <=> 1,4-beta-D-Xylan + H2O (R01433, EC 3.2.1.37). Catalysed by xylan 1,4-beta-xylosidase: VDAG_09302.
D-Xylonate <=> 2-Dehydro-3-deoxy-D-xylonate. D-Xylonate <=> 2-Dehydro-3-deoxy-D-xylonate + H2O (R02429, EC 4.2.1.82). Catalysed by xylonate dehydratase: VDAG_03858.
D-Arabinono-1,4-lactone <=> Dehydro-D-arabinono-1,4-lactone. D-Arabinono-1,4-lactone + Oxygen <=> Dehydro-D-arabinono-1,4-lactone + Hydrogen peroxide (R02715, EC 1.1.3.37). Catalysed by D-arabinono-1,4-lactone oxidase: VDAG_01715.
D-Xylose <=> D-Xylonolactone. D-Xylose + NADP+ <=> D-Xylonolactone + NADPH + H+ (R01430, EC 1.1.1.179). Catalysed by D-xylose 1-dehydrogenase (NADP+, D-xylono-1,5-lactone-forming): VDAG_06774.
D-Xylose <=> Xylitol. Xylitol + NADP+ <=> D-Xylose + NADPH + H+ (R01431, EC 1.1.1.307, 1.1.1.431). Catalysed by D-xylose reductase: VDAG_00411, VDAG_01073, VDAG_05087.
D-Xylose <=> Xylitol. Xylitol + NAD+ <=> D-Xylose + NADH + H+ (R09477, EC 1.1.1.307, 1.1.1.430). Catalysed by D-xylose reductase: VDAG_00411, VDAG_01073, VDAG_05087.
Deoxycytidine <=> dCMP. dCMP + H2O <=> Deoxycytidine + Orthophosphate (R01664, EC 3.1.3.89). Catalysed by 5'-deoxynucleotidase: VDAG_01665.
Pyridoxal <=> Pyridoxine. Pyridoxine + NADP+ <=> Pyridoxal + NADPH + H+ (R01708, EC 1.1.1.65). Catalysed by pyridoxine 4-dehydrogenase: VDAG_03228, VDAG_04222.
Pyridoxal <=> Pyridoxamine. Pyridoxamine + H2O + Oxygen <=> Pyridoxal + Ammonia + Hydrogen peroxide (R01710, EC 1.4.3.5). Catalysed by pyridoxamine 5'-phosphate oxidase: VDAG_00478, VDAG_08013.
Pyridoxal <=> Pyridoxine. Pyridoxine + Oxygen <=> Pyridoxal + Hydrogen peroxide (R01711, EC 1.4.3.5). Catalysed by pyridoxamine 5'-phosphate oxidase: VDAG_00478, VDAG_08013.
(R)-S-Lactoylglutathione <=> (R)-Lactate. (R)-S-Lactoylglutathione + H2O <=> Glutathione + (R)-Lactate (R01736, EC 3.1.2.6). Catalysed by hydroxyacylglutathione hydrolase: VDAG_01443.
O-Acetyl-L-homoserine <=> L-Homoserine. Acetyl-CoA + L-Homoserine <=> CoA + O-Acetyl-L-homoserine (R01776, EC 2.3.1.31). Catalysed by homoserine O-acetyltransferase/O-succinyltransferase: VDAG_00612.
Quinate <=> 3-Dehydroquinate. Quinate + NAD+ <=> 3-Dehydroquinate + NADH + H+ (R01872, EC 1.1.1.24). Catalysed by quinate dehydrogenase: VDAG_08175.
ADP-ribose <=> alpha-D-Ribose 1-phosphate. ADP-ribose + H2O <=> alpha-D-Ribose 1-phosphate + AMP (R01885, EC 3.6.1.21). Catalysed by ADP-sugar diphosphatase: VDAG_02673.
D-Glucosamine <=> D-Glucosamine 6-phosphate. ATP + D-Glucosamine <=> ADP + D-Glucosamine 6-phosphate (R01961, EC 2.7.1.1). Catalysed by hexokinase: VDAG_01913, VDAG_04087, VDAG_05572, VDAG_06161.
O-Acetyl-L-homoserine <=> L-Homocysteine. O-Acetyl-L-homoserine + Thiosulfate + Thioredoxin + H+ <=> L-Homocysteine + Sulfite + Thioredoxin disulfide + Acetate (R02026). Catalysed by cystathionine gamma-synthase: VDAG_04090, VDAG_09420.
Imidazole-4-acetaldehyde <=> Imidazole-4-acetate. Imidazole-4-acetaldehyde + NAD+ + H2O <=> Imidazole-4-acetate + NADH + H+ (R04065, EC 1.2.1.3). Catalysed by aldehyde dehydrogenase (NAD+): VDAG_01179, VDAG_02013, VDAG_06372, VDAG_07327, VDAG_08802, VDAG_09789.
N-Methylhistamine <=> Methylimidazole acetaldehyde. N-Methylhistamine + H2O + Oxygen <=> Methylimidazole acetaldehyde + Ammonia + Hydrogen peroxide (R04674, EC 1.4.3.4). Catalysed by monoamine oxidase: VDAG_07251.
D-Mannitol 1-phosphate <=> D-Fructose 6-phosphate. D-Mannitol 1-phosphate + NAD+ <=> D-Fructose 6-phosphate + NADH + H+ (R00758, EC 1.1.1.17). Catalysed by mannitol-1-phosphate 5-dehydrogenase: VDAG_00774.
5alpha-Pregnane-3,20-dione <=> Progesterone. 5alpha-Pregnane-3,20-dione + NADP+ <=> Progesterone + NADPH + H+ (R02208, EC 1.3.1.22). Catalysed by 3-oxo-5-alpha-steroid 4-dehydrogenase 3 / polyprenol reductase: VDAG_06434.
Arachidonate <=> Phosphatidylcholine. Phosphatidylcholine + H2O <=> 1-Acyl-sn-glycero-3-phosphocholine + Arachidonate (R01317, EC 3.1.1.4). Catalysed by TAG lipase / steryl ester hydrolase / phospholipase A2 / LPA acyltransferase: VDAG_06760; cytosolic phospholipase A2: VDAG_00734.
14,15-EET <=> 14,15-DHET. 14,15-EET + H2O <=> 14,15-DHET (R07108, EC 3.3.2.10). Catalysed by soluble epoxide hydrolase / lipid-phosphate phosphatase: VDAG_06569, VDAG_06997.
11,12-EET <=> 11,12-DHET. 11,12-EET + H2O <=> 11,12-DHET (R07109, EC 3.3.2.10). Catalysed by soluble epoxide hydrolase / lipid-phosphate phosphatase: VDAG_06569, VDAG_06997.
8,9-EET <=> 8,9-DHET. 8,9-EET + H2O <=> 8,9-DHET (R07110, EC 3.3.2.10). Catalysed by soluble epoxide hydrolase / lipid-phosphate phosphatase: VDAG_06569, VDAG_06997.
5,6-EET <=> 5,6-DHET. 5,6-EET + H2O <=> 5,6-DHET (R07111, EC 3.3.2.10). Catalysed by soluble epoxide hydrolase / lipid-phosphate phosphatase: VDAG_06569, VDAG_06997.
